One subsystem of Model Exported from COBRA Toolbox (emilpaulitz/PCM), a genome-scale metabolic model of an organism or community that the file does not name: 5 reactions and 6 genes.

- Glutamine + H+, proton + Chorismate + 10.8524 prot_G00637 -> Glutamate + 4-Amino-4-deoxychorismate in the chloroplast. chorismate:L-glutamine aminotransferase; 2.6.1.85, encoded by ATSus_1_2G28100. Rhea 11672, 11673; KEGG R01716; MetaNetX MNXR95440.
- 4-Amino-4-deoxychorismate + 2.08741 prot_A0A1I9LMN9 + 0.823424 prot_G00416 + 1.85549 prot_G00544 -> Pyruvate + H+, proton + 4-Aminobenzoate; p-ABA in the chloroplast. 4-amino-4-deoxychorismate pyruvate-lyase; 4.1.3.38, encoded by ATSus_1_1G32880 and ATSus_1_2G28860 and At3g55870. Rhea 16201, 16202; KEGG R05553; MetaNetX MNXR95436.
- 4-Amino-4-deoxychorismate + 0.823424 prot_G00416 + 1.85549 prot_G00544 + 2.10132 prot_P32068 -> Pyruvate + H+, proton + 4-Aminobenzoate; p-ABA in the chloroplast. 4-amino-4-deoxychorismate pyruvate-lyase; 4.1.3.38, encoded by ATSus_1_1G32880 and ATSus_1_2G28860 and At5g05730. Rhea 16201, 16202; KEGG R05553; MetaNetX MNXR95436.
- 4-Amino-4-deoxychorismate + 1.50335 prot_A0A1I9LMN9 + 1.33632 prot_G00544 + 0.57961 prot_G01461 -> Pyruvate + H+, proton + 4-Aminobenzoate; p-ABA in the chloroplast. 4-amino-4-deoxychorismate pyruvate-lyase; 4.1.3.38, encoded by ATSus_1_2G28860 and ATSus_1_5G56550 and At3g55870. Rhea 16201, 16202; KEGG R05553; MetaNetX MNXR95436.
- 4-Amino-4-deoxychorismate + 1.33632 prot_G00544 + 0.57961 prot_G01461 + 1.51337 prot_P32068 -> Pyruvate + H+, proton + 4-Aminobenzoate; p-ABA in the chloroplast. 4-amino-4-deoxychorismate pyruvate-lyase; 4.1.3.38, encoded by ATSus_1_2G28860 and ATSus_1_5G56550 and At5g05730. Rhea 16201, 16202; KEGG R05553; MetaNetX MNXR95436.

Subsystem: MetaCyc:tetrahydrofolate biosynthesis II